Lysine metabolism in Komagataella phaffii GS115
Subsystem of modelPP_COL (edkerk/pcSecYeastSpecies), a genome-scale metabolic model of Komagataella phaffii GS115. It holds 4 reactions.
The model file names no subsystems; reactions are grouped by the subsystem or pathway that their identifiers have in BiGG, VMH, KEGG or MetaCyc, so a group may be only a fragment of its pathway.

- NAD+ + Glutaryl-CoA → CO2 + NADH + Crotonoyl-CoA in the cytoplasm. glutaryl-CoA dehydrogenase (citosol) (EC 1.3.8.6, 1.3.99.7), no gene assigned.
- 2-Oxoglutarate + Oxygen + N6,N6,N6-Trimethyl-L-lysine → H+ + CO2 + Succinate + 3-Hydroxy-N6,N6,N6-trimethyl-L-lysine in the cytoplasm. trimethyllysine dioxygenase (EC 1.14.11.8), no gene assigned.
- H+ + 3-Hydroxy-N6,N6,N6-trimethyl-L-lysine → Glycine + 4-Trimethylammoniobutanal in the cytoplasm. glycine hydroxymethyltransferase (EC 4.1.2.-), no gene assigned.
- H2O + NAD+ + 4-Trimethylammoniobutanal → 2 H+ + NADH + 4-Trimethylammoniobutanoate in the cytoplasm. 4-trimethylaminobutyraldehyde dehydrogenase (EC 1.2.1.47), no gene assigned.